# Cardiolipin Biosynthesis CL(20:3(11Z,14Z,17Z)/18:2(9Z,12Z)/18:2(9Z,12Z)/18:0) (SMP0242730)

Organism: Homo sapiens
Category: Metabolite Pathway / Metabolic

## Description
Cardiolipin (CL) is an important component of the inner mitochondrial membrane where it constitutes about 20% of the total lipid composition. It is essential for the optimal function of numerous enzymes that are involved in mitochondrial energy metabolism (Wikipedia). Cardiolipin biosynthesis occurs mainly in the mitochondria, but there also exists an alternative synthesis route for CDP-diacylglycerol that takes place in the endoplasmic reticulum. This second route may supplement this pathway. All membrane-localized enzymes are coloured dark green in the image. First, dihydroxyacetone phosphate (or glycerone phosphate) from glycolysis is used by the cytosolic enzyme glycerol-3-phosphate dehydrogenase [NAD(+)] to synthesize sn-glycerol 3-phosphate. Second, the mitochondrial outer membrane enzyme glycerol-3-phosphate acyltransferase esterifies an acyl-group to the sn-1 position of sn-glycerol 3-phosphate to form 1-acyl-sn-glycerol 3-phosphate (lysophosphatidic acid or LPA). Third, the enzyme 1-acyl-sn-glycerol-3-phosphate acyltransferase converts LPA into phosphatidic acid (PA or 1,2-diacyl-sn-glycerol 3-phosphate) by esterifying an acyl-group to the sn-2 position of the glycerol backbone. PA is then transferred to the inner mitochondrial membrane to continue cardiolipin synthesis. Fourth, magnesium-dependent phosphatidate cytidylyltransferase catalyzes the conversion of PA into CDP-diacylglycerol. Fifth, CDP-diacylglycerol--glycerol-3-phosphate 3-phosphatidyltransferase synthesizes phosphatidylglycerophosphate (PGP). Sixth, phosphatidylglycerophosphatase and protein-tyrosine phosphatase dephosphorylates PGP to form phosphatidylglycerol (PG). Last, cardiolipin synthase catalyzes the synthesis of cardiolipin by transferring a phosphatidyl group from a second CDP-diacylglycerol to PG. It requires a divalent metal cation cofactor.

## Reactions among these elements
1. Dihydroxyacetone phosphate + NADH => Glycerol 3-phosphate + NAD; enzyme: Glycerol-3-phosphate dehydrogenase [NAD(+)], cytoplasmic (GPD1)

## Proteins
Glycerol-3-phosphate dehydrogenase [NAD(+)], cytoplasmic (GPD1, P21695); 1-Acyl-sn-glycerol-3-phosphate acyltransferase epsilon (AGPAT5, Q9NUQ2); Phosphatidate cytidylyltransferase 2 (CDS2, O95674); CDP-diacylglycerol--glycerol-3-phosphate 3-phosphatidyltransferase, mitochondrial (PGS1, Q32NB8); Phosphatidylglycerophosphatase and protein-tyrosine phosphatase 1 (PTPMT1, Q8WUK0); Cardiolipin synthase (CRLS1, Q9UJA2); Glycerol-3-phosphate acyltransferase

## Genes in the diagram
GPAM

## Metabolites
CDP-DG(18:2(9Z,12Z)/18:0); Coenzyme A; Cytidine monophosphate; Cytidine triphosphate; Dihydroxyacetone phosphate; Eicosatrienoyl-CoA; Glycerol 3-phosphate; Hydrogen Ion; Linoleoyl-CoA; NAD; NADH; PG(16:0/16:0); Phosphate; Pyrophosphate; Water

## References
PMID 16678169, PMID 21173190, PMID 22409430, PMID 16460752, PMID 24549054, PMID 7772607, PMID 14702039, PMID 17974005